Pyrimidine metabolism in an organism or community that the file does not name
Subsystem of model_delbrueckii (saranicolesousa/S4WC), a genome-scale metabolic model of an organism or community that the file does not name. It holds 55 reactions and 24 genes.
The model file names no subsystems; reactions are grouped by the subsystem or pathway that their identifiers have in BiGG, VMH, KEGG or MetaCyc, so a group may be only a fragment of its pathway.

reaction | equation | compartment | EC | gene rule | PMID
UF01411_C: ATP:dCMP phosphotransferase (2.7.4.14|2.7.4.25) | ATP(4-) + dCMP(2-) <=> ADP(3-) + dCDP(3-) | cytosol | 2.7.4.14, 2.7.4.25 | CCE90891 | -
UF01410_C: ATP:CMP phosphotransferase (2.7.4.14|2.7.4.25) | ATP(4-) + CMP(2-) <=> ADP(3-) + CDP(3-) | cytosol | 2.7.4.14, 2.7.4.25 | CCE90891 | -
UF01446_C: ATP:dUMP phosphotransferase (2.7.4.4|2.7.4.9) | ATP(4-) + dUMP(2-) <=> ADP(3-) + dUDP(3-) | cytosol | 2.7.4.4, 2.7.4.9 | CCE92867 | -
UF01450_C: ATP:UDP phosphotransferase (2.7.4.6) | ATP(4-) + UDP(3-) <=> ADP(3-) + UTP(4-) | cytosol | 2.7.4.6 | CCE90828 | -
UF01451_C: ATP:CDP phosphotransferase (2.7.4.6) | ATP(4-) + CDP(3-) <=> ADP(3-) + CTP(4-) | cytosol | 2.7.4.6 | CCE90828 | -
UF01452_C: ATP:dTDP phosphotransferase (2.7.4.6) | ATP(4-) + dTDP(3-) <=> ADP(3-) + dTTP(4-) | cytosol | 2.7.4.6 | CCE90828 | -
UF01454_C: ATP:dUDP phosphotransferase (2.7.4.6) | ATP(4-) + dUDP(3-) <=> ADP(3-) + dUTP(4-) | cytosol | 2.7.4.6 | CCE90828 | -
UF01455_C: ATP:dCDP phosphotransferase (2.7.4.6) | ATP(4-) + dCDP(3-) <=> ADP(3-) + dCTP(4-) | cytosol | 2.7.4.6 | CCE90828 | -
UF01461_C: ATP:dTMP phosphotransferase (2.7.4.9|2.7.4.12) | ATP(4-) + dTMP(2-) <=> ADP(3-) + dTDP(3-) | cytosol | 2.7.4.9, 2.7.4.12 | CCE92867 | -
UF01838_C: dTDP phosphohydrolase (3.6.1.5) | dTDP(3-) + H2O => dTMP(2-) + H+ + phosphate | cytosol | 3.6.1.5 | CCE94171 | -
UF01348_C: dCTP:uridine 5'-phosphotransferase (2.7.1.48) | dCTP(4-) + uridine => dCDP(3-) + H+ + UMP(2-) | cytosol | 2.7.1.48 | CCE90053 | -
UF01365_C: dUTP:uridine 5'-phosphotransferase (2.7.1.48) | dUTP(4-) + uridine <=> dUDP(3-) + H+ + UMP(2-) | cytosol | 2.7.1.48 | CCE90053 | -
UF01413_C: UMP/CMP kinase (2.7.4.14|2.7.4.4) | ATP(4-) + UMP(2-) => ADP(3-) + UDP(3-) | cytosol | 2.7.4.14, 2.7.4.4 | CCE90891 | -
UF00458_C: 2'-Deoxyuridine 5'-diphosphate:oxidized-thioredoxin 2'-oxidoreductase (1.17.4.1) | reduced thioredoxin + UDP(3-) => dUDP(3-) + H2O + oxidized thioredoxin | cytosol | 1.17.4.1 | CCE89892 or CCE94047 | -
UF00813_C: NADPH:oxidized-thioredoxin oxidoreductase (1.8.1.9) | NADPH(4-) + oxidized thioredoxin + H+ => NADP(3-) + reduced thioredoxin | cytosol | 1.8.1.9 | CCE92456 | -
UF00457_C: 2'-Deoxycytidine diphosphate:oxidized-thioredoxin 2'-oxidoreductase (1.17.4.1) | CDP(3-) + reduced thioredoxin => dCDP(3-) + H2O + oxidized thioredoxin | cytosol | 1.17.4.1 | CCE89892 or CCE94047 | -
UF01844_C: UDP phosphohydrolase (3.6.1.5|3.6.1.6) | H2O + UDP(3-) => H+ + phosphate + UMP(2-) | cytosol | 3.6.1.5, 3.6.1.6 | CCE94171 | -
UF01355_C: dCTP:cytidine 5'-phosphotransferase (2.7.1.48) | cytidine + dCTP(4-) => CMP(2-) + dCDP(3-) + H+ | cytosol | 2.7.1.48 | CCE90053 | -
UF01643_C: cytidine-5'-monophosphate phosphohydrolase (3.1.3.5|3.1.3.91) | CMP(2-) + H2O => cytidine + phosphate | cytosol | 3.1.3.5, 3.1.3.91 | CCE89878 | -
UF01349_C: ATP:cytidine 5'-phosphotransferase (2.7.1.48) | ATP(4-) + cytidine => ADP(3-) + CMP(2-) + H+ | cytosol | 2.7.1.48 | CCE90053 | -
UF01350_C: GTP:cytidine 5'-phosphotransferase (2.7.1.48) | cytidine + GTP(4-) => CMP(2-) + GDP(3-) + H+ | cytosol | 2.7.1.48 | CCE90053 | -
UF01351_C: dATP:cytidine 5'-phosphotransferase (2.7.1.48) | cytidine + dATP(4-) => CMP(2-) + dADP(3-) + H+ | cytosol | 2.7.1.48 | CCE90053 | -
UF01352_C: ITP:cytidine 5'-phosphotransferase (2.7.1.48) | cytidine + ITP(4-) => CMP(2-) + H+ + IDP(3-) | cytosol | 2.7.1.48 | CCE90053 | -
UF01359_C: UTP:cytidine 5'-phosphotransferase (2.7.1.48) | cytidine + UTP(4-) => CMP(2-) + H+ + UDP(3-) | cytosol | 2.7.1.48 | CCE90053 | -
UF01362_C: dUTP:cytidine 5'-phosphotransferase (2.7.1.48) | cytidine + dUTP(4-) => CMP(2-) + dUDP(3-) + H+ | cytosol | 2.7.1.48 | CCE90053 | -
UF01363_C: dGTP:cytidine 5'-phosphotransferase (2.7.1.48) | cytidine + dGTP(4-) => CMP(2-) + dGDP(3-) + H+ | cytosol | 2.7.1.48 | CCE90053 | -
UF01364_C: dTTP:cytidine 5'-phosphotransferase (2.7.1.48) | cytidine + dTTP(4-) => CMP(2-) + dTDP(3-) + H+ | cytosol | 2.7.1.48 | CCE90053 | -
UF01805_C: Cytidine aminohydrolase (3.5.4.5) | cytidine + H2O + H+ => ammonium + uridine | cytosol | 3.5.4.5 | CCE93326 | -
UF01353_C: dGTP:uridine 5'-phosphotransferase (2.7.1.48) | dGTP(4-) + uridine => dGDP(3-) + H+ + UMP(2-) | cytosol | 2.7.1.48 | CCE90053 | -
UF01354_C: UTP:uridine 5'-phosphotransferase (2.7.1.48) | uridine + UTP(4-) => H+ + UDP(3-) + UMP(2-) | cytosol | 2.7.1.48 | CCE90053 | -
UF01356_C: dTTP:uridine 5'-phosphotransferase (2.7.1.48) | dTTP(4-) + uridine => dTDP(3-) + H+ + UMP(2-) | cytosol | 2.7.1.48 | CCE90053 | -
UF01357_C: ITP:uridine 5'-phosphotransferase (2.7.1.48) | ITP(4-) + uridine => H+ + IDP(3-) + UMP(2-) | cytosol | 2.7.1.48 | CCE90053 | -
UF01358_C: dATP:uridine 5'-phosphotransferase (2.7.1.48) | dATP(4-) + uridine => dADP(3-) + H+ + UMP(2-) | cytosol | 2.7.1.48 | CCE90053 | -
UF01360_C: ATP:uridine 5'-phosphotransferase (2.7.1.48) | ATP(4-) + uridine => ADP(3-) + H+ + UMP(2-) | cytosol | 2.7.1.48 | CCE90053 | -
UF01361_C: GTP:uridine 5'-phosphotransferase (2.7.1.48) | GTP(4-) + uridine => GDP(3-) + H+ + UMP(2-) | cytosol | 2.7.1.48 | CCE90053 | -
UF01830_C: dUTP nucleotidohydrolase (3.6.1.9|3.6.1.19|3.6.1.23) | dUTP(4-) + H2O => dUMP(2-) + H+ + diphosphate(3-) | cytosol | 3.6.1.9, 3.6.1.19, 3.6.1.23 | CCE92015 or CCE90206 | -
UF00841_C: 5.10-Methylenetetrahydrofolate:dUMP C-methyltransferase (2.1.1.45) | dUMP(2-) + (6R)-5,10-methylenetetrahydrofolate(2-) => dihydrofolate(2-) + dTMP(2-) | cytosol | 2.1.1.45 | CCE90374 | -
UF01123_C: Orotidine-5'-phosphate:diphosphate phospho-D-ribosyl-transferase (2.4.2.10) | orotate + 5-O-phosphonato-alpha-D-ribofuranosyl diphosphate(5-) <=> orotidine 5'-phosphate(3-) + diphosphate(3-) | cytosol | 2.4.2.10 | CCE90199 | -
UF01887_C: orotidine-5'-phosphate carboxy-lyase (UMP-forming) (4.1.1.23) | H+ + orotidine 5'-phosphate(3-) => CO2 + UMP(2-) | cytosol | 4.1.1.23 | CCE90656 | -
UF01842_C: dTTP nucleotidohydrolase (3.6.1.5) | dTTP(4-) + H2O => dTDP(3-) + H+ + phosphate | cytosol | 3.6.1.5 | CCE94171 | -
UF01841_C: CDP phosphohydrolase (3.6.1.5) | CTP(4-) + H2O => CDP(3-) + H+ + phosphate | cytosol | 3.6.1.5 | CCE94171 | -
UF01837_C: CDP phosphohydrolase (3.6.1.5) | CDP(3-) + H2O => CMP(2-) + H+ + phosphate | cytosol | 3.6.1.5 | CCE94171 | -
UF01843_C: UTP phosphohydrolase (3.6.1.5|3.6.1.39) | H2O + UTP(4-) => H+ + phosphate + UDP(3-) | cytosol | 3.6.1.5, 3.6.1.39 | CCE94171 | -
UF02376_C: UTP:L-glutamine amido-ligase (ADP-forming) (6.3.4.2) | ATP(4-) + L-glutamine zwitterion + H2O + UTP(4-) => ADP(3-) + CTP(4-) + L-glutamate + 2 H+ + phosphate | cytosol | 6.3.4.2 | CCE91228 | -
UF01450_M: ATP:UDP phosphotransferase (2.7.4.6) | ATP(4-) + UDP(3-) <=> ADP(3-) + UTP(4-) | mitochondrion | 2.7.4.6 | CCE90828 | -
UF01795_C: dCMP aminohydrolase (3.5.4.12) | dCMP(2-) + H2O + H+ => dUMP(2-) + ammonium | cytosol | 3.5.4.12 | CCE93457 | -
UF02386_C: HCO3-:L-glutamine amido-ligase (ADP-forming. carbamate-phosphorylating) (6.3.5.5) | 2 ATP(4-) + L-glutamine zwitterion + H2O + hydrogencarbonate => 2 ADP(3-) + carbamoyl phosphate(2-) + L-glutamate + 2 H+ + phosphate | cytosol | 6.3.5.5 | CCE93964 | -
UF00860_C: carbamoyl-phosphate:L-aspartate carbamoyltransferase (2.1.3.2) | L-aspartate + carbamoyl phosphate(2-) => N-carbamoyl-L-aspartate(2-) + H+ + phosphate | cytosol | 2.1.3.2 | CCE93964 | -
UF01785_C: (S)-dihydroorotate amidohydrolase (3.5.2.3) | N-carbamoyl-L-aspartate(2-) + H+ <=> (S)-dihydroorotate + H2O | cytosol | 3.5.2.3 | CCE93998 | -
UF00665_CM: (S)-dihydroorotate:quinone oxidoreductase (1.3.5.2) | (S)-dihydroorotate [cytosol] + ubiquinone-6 [mitochondrion] => orotate [cytosol] + ubiquinol-6 [mitochondrion] | several | 1.3.5.2 | CCE94027 | -
UF01793_C: Cytosine aminohydrolase (3.5.4.1) | cytosine + H2O + H+ => ammonium + uracil | cytosol | 3.5.4.1 | CCE91382 | -
UF01138_C: UMP:diphosphate phospho-D-ribosyltransferase (2.4.2.9) | 5-O-phosphonato-alpha-D-ribofuranosyl diphosphate(5-) + uracil => diphosphate(3-) + UMP(2-) | cytosol | 2.4.2.9 | CCE90611 | -
UF02108_C: uracil hydro-lyase (adding D-ribose 5-phosphate pseudouridine-5'-phosphate-forming) (4.2.1.70) | aldehydo-D-ribose 5-phosphate(2-) + uracil => H2O + pseudouridine 5'-phosphate(2-) | cytosol | 4.2.1.70, 5.4.99.-, 5.4.99.25, 5.4.99.44, 5.4.99.45 | CCE91006 | -
UF01806_C: deoxycytidine aminohydrolase (3.5.4.5) | 2'-deoxycytidine + H2O + H+ => 2'-deoxyuridine + ammonium | cytosol | 3.5.4.5 | CCE93326 | -
UF01120_C: deoxyuridine:orthophosphate 2-deoxy-D-ribosyltransferase (2.4.2.1|2.4.2.2|2.4.2.3|2.4.2.4) | 2'-deoxyuridine + phosphate => 2-deoxy-alpha-D-ribose 1-phosphate(2-) + uracil | cytosol | 2.4.2.1, 2.4.2.2, 2.4.2.3, 2.4.2.4 | CCE91098 | -

Genes: CCE89892, CCE94047, CCE94027, CCE92456, CCE90374, CCE93964, CCE90199, CCE90611, CCE90053, CCE90891, CCE92867, CCE90828, CCE89878, CCE93998, CCE93457, CCE93326, CCE92015, CCE90206, CCE94171, CCE90656, CCE91006, CCE91228, CCE91098, CCE91382